Transport, solvent extrusion in an organism or community that the file does not name
Subsystem of SRR9220391.asm1 (Gibbons-Lab/2021_microbiome_course_data), a genome-scale metabolic model of an organism or community that the file does not name. It holds 19 reactions and 10 genes.
The model file names no subsystems; reactions are grouped by the subsystem or pathway that their identifiers have in BiGG, VMH, KEGG or MetaCyc, so a group may be only a fragment of its pathway.

reaction | equation | compartment | EC | gene rule | PMID
Ampicilin  transport out via proton antiport TtgABC system  cytoplasmexternal | Ampicillin [cytosol] + H+ [periplasm] => Ampicillin [extracellular space] + H+ [cytosol] | several | - | (k141_169_74 and k141_169_75 and k141_5_50) or (k141_175_219 and k141_175_220 and k141_175_221) | -
Ampicilin  transport out via proton antiport TtgABC system  periplasmexternal | Ampicillin [periplasm] + H+ [periplasm] => Ampicillin [extracellular space] + H+ [cytosol] | several | - | (k141_169_74 and k141_169_75 and k141_5_50) or (k141_175_219 and k141_175_220 and k141_175_221) | -
Chloramphenicol extrusion | Chloramphenicol [cytosol] + H+ [periplasm] => Chloramphenicol [extracellular space] + H+ [cytosol] | several | - | (k141_169_74 and k141_169_75 and k141_5_50) or (k141_175_219 and k141_175_220 and k141_175_221) | -
Chloramphenicol extrusion via ABC system | ATP [cytosol] + Chloramphenicol [cytosol] + H2O [cytosol] => ADP [cytosol] + Chloramphenicol [extracellular space] + H+ [cytosol] + Phosphate [cytosol] | several | - | k141_51_14 | -
Formaldehyde extrusion pump | Formaldehyde [cytosol] + H+ [periplasm] => Formaldehyde [extracellular space] + H+ [cytosol] | several | - | k141_169_74 and k141_82_6 | -
Formaldehyde extrusion  pp | Formaldehyde [cytosol] + H+ [periplasm] => Formaldehyde [periplasm] + H+ [cytosol] | several | - | k141_110_24 | -
Indole 3 acetic acid export  periplasm | H+ [periplasm] + Indole 3 acetate [cytosol] => H+ [cytosol] + Indole 3 acetate [periplasm] | several | - | - | -
Indole transport out via proton antiport  cytosolexternal | H+ [periplasm] + Indole [cytosol] => H+ [cytosol] + Indole [extracellular space] | several | - | (k141_169_74 and k141_169_75 and k141_5_50) or (k141_175_219 and k141_175_220 and k141_175_221) | -
Indole transport out via proton antiport  periplasmexternal | H+ [periplasm] + Indole [periplasm] => H+ [cytosol] + Indole [extracellular space] | several | - | (k141_169_74 and k141_169_75 and k141_5_50) or (k141_175_219 and k141_175_220 and k141_175_221) | -
M xylene  transport out via proton antiport  cytosolexternal | H+ [periplasm] + M-Xylene [cytosol] => H+ [cytosol] + M-Xylene [extracellular space] | several | - | (k141_169_74 and k141_169_75 and k141_5_50) or (k141_175_219 and k141_175_220 and k141_175_221) | -
M xylene transport out via proton antiport  periplasmexternal | H+ [periplasm] + M-Xylene [periplasm] => H+ [cytosol] + M-Xylene [extracellular space] | several | - | (k141_169_74 and k141_169_75 and k141_5_50) or (k141_175_219 and k141_175_220 and k141_175_221) | -
Phenylethanol extrusiont via ABC system | ATP [cytosol] + H2O [cytosol] + Phenylethyl alcohol [cytosol] => ADP [cytosol] + H+ [cytosol] + Phenylethyl alcohol [extracellular space] + Phosphate [cytosol] | several | - | k141_51_14 | -
P xylene  transport out via proton antiport  cytosolexternal | H+ [periplasm] + P-methyltoluene [cytosol] => H+ [cytosol] + P-methyltoluene [extracellular space] | several | - | (k141_169_74 and k141_169_75 and k141_5_50) or (k141_175_219 and k141_175_220 and k141_175_221) | -
P xylene transport out via proton antiport  periplasmexternal | H+ [periplasm] + P-methyltoluene [periplasm] => H+ [cytosol] + P-methyltoluene [extracellular space] | several | - | (k141_169_74 and k141_169_75 and k141_5_50) or (k141_175_219 and k141_175_220 and k141_175_221) | -
Toluene  transport out via proton antiport  cytosolexternal | H+ [periplasm] + Toluene [cytosol] => H+ [cytosol] + Toluene [extracellular space] | several | - | (k141_169_74 and k141_169_75 and k141_5_50) or (k141_175_219 and k141_175_220 and k141_175_221) | -
Toluene  transport out via proton antiport  cytosolperiplasm | H+ [periplasm] + Toluene [cytosol] => H+ [cytosol] + Toluene [periplasm] | several | - | k141_5_49 | -
Toluene transport out via proton antiport  periplasmexternal | H+ [periplasm] + Toluene [periplasm] => H+ [cytosol] + Toluene [extracellular space] | several | - | (k141_169_74 and k141_169_75 and k141_5_50) or (k141_175_219 and k141_175_220 and k141_175_221) | -
Tetracycline transport via TtgABC  system | H+ [periplasm] + Tetracycline [cytosol] => H+ [cytosol] + Tetracycline [extracellular space] | several | - | (k141_169_74 and k141_169_75 and k141_5_50) or (k141_175_219 and k141_175_220 and k141_175_221) | -
Tetracycline Efflux  MSF | H+ [periplasm] + Tetracycline [cytosol] => H+ [cytosol] + Tetracycline [periplasm] | several | - | k141_5_49 | -

Genes: k141_169_74, k141_169_75, k141_5_50, k141_175_219, k141_175_220, k141_175_221, k141_51_14, k141_82_6, k141_110_24, k141_5_49